One subsystem of AGORA2 Paenibacillus sp ICGEB2008, a genome-scale metabolic model of Paenibacillus sp ICGEB2008, version 2.01: 3 reactions and 15 genes.
Reactions are grouped by the subsystem they have in other AGORA2 strains.

- Nicotinamide adenine dinucleotide + Prephenate → 3-(4-hydroxyphenyl)pyruvate + Carbon dioxide + Nicotinamide adenine dinucleotide - reduced in the cytoplasm. prephenate dehydrogenase (EC 1.3.1.12), encoded by Paenibacillus_sp_ICGEB2008__.RAST.CDS.3351.
- 2-Oxoglutarate + L-tyrosine ⇌ 3-(4-hydroxyphenyl)pyruvate + L-glutamate in the cytoplasm. Tyrosine Transaminase (EC 2.6.1.1, 2.6.1.5, 2.6.1.57, 2.6.1.9), encoded by Paenibacillus_sp_ICGEB2008__.RAST.CDS.2168 or Paenibacillus_sp_ICGEB2008__.RAST.CDS.2900 or Paenibacillus_sp_ICGEB2008__.RAST.CDS.1638 or Paenibacillus_sp_ICGEB2008__.RAST.CDS.2090 or Paenibacillus_sp_ICGEB2008__.RAST.CDS.4519 or Paenibacillus_sp_ICGEB2008__.RAST.CDS.2259 or Paenibacillus_sp_ICGEB2008__.RAST.CDS.1803 or Paenibacillus_sp_ICGEB2008__.RAST.CDS.2260 or Paenibacillus_sp_ICGEB2008__.RAST.CDS.409 or Paenibacillus_sp_ICGEB2008__.RAST.CDS.1441 or Paenibacillus_sp_ICGEB2008__.RAST.CDS.4518 or Paenibacillus_sp_ICGEB2008__.RAST.CDS.277 or Paenibacillus_sp_ICGEB2008__.RAST.CDS.1767 or (Paenibacillus_sp_ICGEB2008__.RAST.CDS.3350 and Paenibacillus_sp_ICGEB2008__.RAST.CDS.3350).
- Nicotinamide adenine dinucleotide phosphate + Prephenate → 3-(4-hydroxyphenyl)pyruvate + Carbon dioxide + Nicotinamide adenine dinucleotide phosphate - reduced in the cytoplasm. PrephenateNADP+ oxidoreductase(decarboxylating) (EC 1.3.1.13), encoded by Paenibacillus_sp_ICGEB2008__.RAST.CDS.3351.

Subsystem: Tyrosine metabolism